One subsystem of KBase model GCF_000023225.1, a genome-scale metabolic model of Desulfomicrobium baculatum DSM 4028: 6 reactions and 10 genes.
The model file names no subsystems; reactions are grouped by the subsystem or pathway that their identifiers have in BiGG, VMH, KEGG or MetaCyc, so a group may be only a fragment of its pathway.

1. dTTP:alpha-D-glucose-1-phosphate thymidylyltransferase, EC 2.7.7.24
   Glucose-1-phosphate + TTP <-> PPi + dTDPglucose  (cytosol)
   Genes: DBAC_RS12795 and DBAC_RS15605

2. dTDPglucose 4,6-hydro-lyase, EC 4.2.1.46
   dTDPglucose -> H2O + dTDP-4-oxo-6-deoxy-D-glucose  (cytosol)
   Genes: DBAC_RS14440

3. dTDP-4-dehydro-6-deoxy-D-glucose 3,5-epimerase, EC 5.1.3.13
   dTDP-4-oxo-6-deoxy-D-glucose <-> dTDP-4-oxo-L-rhamnose  (cytosol)
   Genes: DBAC_RS16945 and DBAC_RS09370 and DBAC_RS12790

4. dTDP-6-deoxy-L-mannose:NADP+ 4-oxidoreductase, EC 1.1.1.133
   NADP + dTDP-rhamnose <-> NADPH + H+ + dTDP-4-oxo-L-rhamnose  (cytosol)
   Genes: DBAC_RS14435

5. 1D-myo-Inositol 3-phosphate phosphohydrolase, EC 3.1.3.25
   H2O + Inositol 3-phosphate -> Phosphate + L-Inositol  (cytosol)
   Genes: DBAC_RS10805 and DBAC_RS03985

6. ATP:D-glucose 6-phosphotransferase, EC 2.7.1.1, 2.7.1.2
   ATP + D-Glucose <-> ADP + H+ + D-glucose-6-phosphate  (cytosol)
   Genes: DBAC_RS02820

Genes: DBAC_RS16945, DBAC_RS09370, DBAC_RS12790, DBAC_RS14440, DBAC_RS12795, DBAC_RS15605, DBAC_RS10805, DBAC_RS03985, DBAC_RS02820, DBAC_RS14435

Subsystem: Streptomycin biosynthesis